Organism: Saccharomyces cerevisiae
Category: Metabolic

Description
The biosynthesis of cardiolipin (CL) begins in the endoplasmic reticulum. Glycerone phosphate interacts with an NADPH resulting in the release of NADP and glycerol 3-phosphate. Glycerol 3-phosphate reacts with glycerol-3-phosphate O-acyltransferase resulting in the release of 1-acyl-sn-glycerol 3-phosphate (lysophosphatidic acid or LysoPA). The resulting compound reacts with an acyl-CoA via lysophosphatidate acyltransferase, resulting in the release of a phosphatidic acid (PA or 1,2-diacyl-sn-glycerol 3-phosphate). Phosphatidic acid is transported to the mitochondrial outer membrane. Once in, it gets transported into the mitochondrial inner membrane. The phosphatidic acid reacts with cytidine triphosphate through a phosphatidate cytidyltransferase resulting in the release of a CDP-diacylglycerol (CDP-DG). The resulting compound reacts with a glycerol 3-phosphate through a CDP-diacylglycerol-glycerol-3-phosphate 3-phosphatidyltransferase resulting in the release of cytidine monophosphate and phosphatidylglycerophosphate (PGP). PGP reacts with phosphatidylglycerophosphatase GEP4 resulting in the release of phosphatidylglycerol (PG). PG reacts with a CDP-DG through a cardiolipin synthase resulting in the release of CL and cytidine monophosphate. Cardiolipin remodelling begins with the removal of an acyl chain to form 1-monolysocardiolipin (1-MLCL) via the lipase Cld1p. This is followed by the enzyme Taz1p transferring an acyl chain from a phospholipid (e.g. phosphatidylcholine) to reform cardiolipin.

Reactions and transport
1. Hydrogen Ion + Glycerone phosphate + NADPH => NADP + Glycerol 3-phosphate
2. (2E)-Hexadecenoyl-CoA + Glycerol 3-phosphate => Coenzyme A + 1-palmitoylglycerol 3-phosphate; enzyme: Glycerol-3-phosphate O-acyltransferase (GPT2, SCT1)
3. Palmityl-CoA + 1-palmitoylglycerol 3-phosphate => Coenzyme A + PA(12:0/20:1(11Z)); enzyme: oleoyl-CoA: lysophosphatidate acyltransferase (LOA1, ALE1, TGL4, SLC1, TGL5)
4. Transport: PA(12:0/20:1(11Z)) [Mitochondrial Outer Membrane] => PA(12:0/20:1(11Z)) [Inner Membrane]; transporter: Ups1/Mdm35p heterodimer (UPS1, MDM35)
5. Transport: PA(12:0/20:1(11Z)) [Endoplasmic Reticulum] => PA(12:0/20:1(11Z)) [Mitochondrial Outer Membrane]; transporter: ERMES COMPLEX (MMM1, MDM12, MDM10, MDM34)
6. Cytidine triphosphate + Hydrogen Ion + PA(12:0/20:1(11Z)) => CDP-DG(12:0/20:1(11Z)) + Pyrophosphate; enzyme: Phosphatidate cytidylyltransferase (CDS1, TAM41); EC 2.7.7.41
7. CDP-DG(12:0/20:1(11Z)) + Glycerol 3-phosphate => Cytidine monophosphate + Hydrogen Ion + PGP(12:0/20:1(11Z)); enzyme: CDP-diacylglycerol--glycerol-3-phosphate 3-phosphatidyltransferase (PGS1); EC 2.7.8.5
8. Water + PGP(12:0/20:1(11Z)) => Phosphate + PG(12:0/20:1(11Z)); enzyme: Phosphatidylglycerophosphatase GEP4, mitochondrial (GEP4); EC 3.1.3.27
9. CDP-DG(12:0/20:1(11Z)) + PG(12:0/20:1(11Z)) => Cytidine monophosphate + CL(12:0/20:1(11Z)/12:0/20:1(11Z)) + Hydrogen Ion; enzyme: Cardiolipin synthase (CMP-forming) (CRD1); EC 2.7.8.41
10. CL(12:0/20:1(11Z)/12:0/20:1(11Z)) => CL(12:0/20:1(11Z)/12:0/20:1(11Z)) (the change is not specified)
11. CL(12:0/20:1(11Z)/12:0/20:1(11Z)) => 1-MLCL(0:0/16:0/16:0/16:0); enzyme: lipase Cldp1 (CENPK1137D_3078)
12. 1-MLCL(0:0/16:0/16:0/16:0) => 2-MLCL(16:0/16:0/16:0/0:0)
13. 2-MLCL(16:0/16:0/16:0/0:0) => 2-MLCL(16:0/16:0/16:0/0:0) (the change is not specified)
14. 2-MLCL(16:0/16:0/16:0/0:0) => CL(12:0/20:1(11Z)/12:0/20:1(11Z)); enzyme: transacylase Taz1p (CENPK1137D_1833)

Proteins
Glycerol-3-phosphate O-acyltransferase 2 (GPT2, P36148); Glycerol-3-phosphate O-acyltransferase 1 (SCT1, P32784); acyl-CoA:lyso-phospholipid acyltransferase (ALE1, Q08548); Probable 1-acyl-sn-glycerol-3-phosphate acyltransferase (SLC1, P33333); Lipase 4 (TGL4, P36165); Lysophosphatidic acid:oleoyl-CoA acyltransferase 1 (LOA1, Q06508); Lipase 5 (TGL5, Q12043); CDP-diacylglycerol--glycerol-3-phosphate 3-phosphatidyltransferase (PGS1, P25578); Phosphatidate cytidylyltransferase, mitochondrial (TAM41, P53230); Phosphatidylglycerophosphatase GEP4, mitochondrial (GEP4, P38812); Protein UPS1, mitochondrial (UPS1, Q05776); Mitochondrial distribution and morphology protein 34 (MDM34, P53083); Phosphatidate cytidylyltransferase (CDS1, P38221); Mitochondrial distribution and morphology protein 35 (MDM35, O60200); Maintenance of mitochondrial morphology protein 1 (MMM1, P41800); Mitochondrial distribution and morphology protein 10 (MDM10, P18409); Mitochondrial distribution and morphology protein 12 (MDM12, Q92328); Cardiolipin synthase (CMP-forming) (CRD1, Q07560); lipase Cldp1 (CENPK1137D_3078, N1P9W4); transacylase Taz1p (CENPK1137D_1833, N1NWI7)

Metabolites
(2E)-Hexadecenoyl-CoA; 1-MLCL(0:0/16:0/16:0/16:0); 1-palmitoylglycerol 3-phosphate; 2-MLCL(16:0/16:0/16:0/0:0); CDP-DG(12:0/20:1(11Z)); CL(12:0/20:1(11Z)/12:0/20:1(11Z)); Coenzyme A; Cytidine monophosphate; Cytidine triphosphate; Glycerol 3-phosphate; Glycerone phosphate; Hydrogen Ion; NADP; NADPH; PA(12:0/20:1(11Z)); PG(12:0/20:1(11Z)); PGP(12:0/20:1(11Z)); Palmityl-CoA; Phosphate; Pyrophosphate; Water

Pathway: Cardiolipin Biosynthesis CL(12:0/20:1(11Z)/12:0/20:1(11Z)) (SMP0007185, PW008043)